Genome-scale model of Yarrowia lipolytica W29 (yhong075-sketch/iyali26_gem): Transport, ER to ER membrane
Organism: Yarrowia lipolytica
6 reactions.

reaction | equation | compartment | EC | gene rule | PMID
R1694: lignoceric acid transport, ER membrane-ER | lignoceric acid [endosomal membrane] <-> lignoceric acid [endoplasmic reticulum] | several | - | - | -
R1695: cerotic acid transport, ER membrane-ER | cerotic acid [endosomal membrane] <-> cerotic acid [endoplasmic reticulum] | several | - | - | -
R1696: ergosterol transport, ER-ER membrane | ergosterol [endoplasmic reticulum] <-> ergosterol [endosomal membrane] | several | - | - | -
R1697: phosphate transport, ER-ER membrane | phosphate [endoplasmic reticulum] -> phosphate [endosomal membrane] | several | - | - | -
R_PEt_em_er: phosphatidylethanolamine transport, ER membrane-ER | phosphatidylethanolamine [endosomal membrane] <-> phosphatidylethanolamine [endoplasmic reticulum] | several | - | - | -
R_DAGt_er_em: diglyceride transport, ER-ER membrane | diglyceride [endoplasmic reticulum] <-> diglyceride [endosomal membrane] | several | - | - | -